AGORA2 Enterococcus faecium E3346: Lysine metabolism
Organism: Enterococcus faecium E3346
7 reactions and 6 genes.

- L-Aspartate 4-semialdehyde + Pyruvate <=> 4-hydroxy-tetrahydrodipicolinate + H2O + H+ in the cytosol. 4-hydroxy-tetrahydrodipicolinate synthase, encoded by 1138925.3.1207.peg.
- 4-hydroxy-tetrahydrodipicolinate + H+ + NADH <=> H2O + NAD+ + 2,3,4,5-Tetrahydrodipicolinate in the cytosol. 4-hydroxy-tetrahydrodipicolinate reductase, encoded by 1138925.3.1206.peg.
- L-glutamate + H2O + H+ + 2,3,4,5-Tetrahydrodipicolinate => LL-2,6-Diaminoheptanedioate + 2-Oxoglutarate in the cytosol. L,L-diaminopimelate aminotransferase (irreversible), encoded by 1138925.3.1205.peg.
- LL-2,6-Diaminoheptanedioate <=> meso-2,6-Diaminoheptanedioate in the cytosol. diaminopimelate epimerase (EC 5.1.1.7), encoded by OKQ_RS12010. MetaNetX MNXR1432.
- 2-Oxoglutarate + N6-Acetyl-LL-2,6-diaminoheptanedioate <=> N Acetyl L 2 amino 6 oxopimelate + L-glutamate in the cytosol. Acetyl-L,L-diaminopimelate aminotransferase (EC 2.6.1.-), encoded by 1138925.3.1202.peg. MetaNetX MNXR36038.
- H2O + N6-Acetyl-LL-2,6-diaminoheptanedioate => LL-2,6-Diaminoheptanedioate + Acetate in the cytosol. N-acetyl-L,L-diaminopimelate deacetylase irreversible, encoded by 1138925.3.1208_17.peg.
- H+ + L-lysine => 1,5-Diaminopentane + CO2 in the cytosol. lysine decarboxylase (EC 4.1.1.18), no gene assigned. MetaNetX MNXR3346.

Genes: 1138925.3.1205.peg, 1138925.3.1206.peg, 1138925.3.1207.peg, 1138925.3.1202.peg, 1138925.3.1208_17.peg, OKQ_RS12010